De Novo Triacylglycerol Biosynthesis TG(15:0/20:2(11Z,14Z)/20:0) (SMP0032658, PW033558)

Organism: Homo sapiens
Category: Metabolic

Description:
A triglyceride (TG, triacylglycerol, TAG, or triacylglyceride) is an ester derived from glycerol and three fatty acids. Triglycerides are the main constituents of body fat in humans and other animals, as well as vegetable fat. They are also present in the blood to enable the bidirectional transference of adipose fat and blood glucose from the liver, and are a major component of human skin oils. (Wikipedia) De novo biosynthesis of triglycerides is also known as the phosphatidic acid pathway, and it is mainly associated with the liver and adipose tissue. All membrane-localized enzymes are coloured dark green in the image. First, dihydroxyacetone phosphate (or glycerone phosphate) from glycolysis is used by the cytosolic enzyme glycerol-3-phosphate dehydrogenase [NAD(+)] to synthesize sn-glycerol 3-phosphate. Second, the mitochondrial outer membrane enzyme glycerol-3-phosphate acyltransferase esterifies an acyl-group to the sn-1 position of sn-glycerol 3-phosphate to form 1-acyl-sn-glycerol 3-phosphate (lysophosphatidic acid or LPA). The next three steps are localized to the endoplasmic reticulum membrane. The enzyme 1-acyl-sn-glycerol-3-phosphate acyltransferase converts LPA into phosphatidic acid (1,2-diacyl-sn-glycerol 3-phosphate) by esterifying an acyl-group to the sn-2 position of the glycerol backbone. Next, magnesium-dependent phosphatidate phosphatase catalyzes the conversion of phosphatidic acid into diacylglycerol. Last, the enzyme diacylglycerol O-acyltransferase synthesizes triacylglycerol from diacylglycerol and a fatty acyl-CoA.

Reactions and transport:
1. NADH + Dihydroxyacetone phosphate + Hydrogen Ion => NAD + Glycerol 3-phosphate; catalyst: Glycerol-3-phosphate dehydrogenase [NAD(+)], cytoplasmic (GPD1)
2. Pentadecanoyl-CoA + Glycerol 3-phosphate => Coenzyme A + LPA(15:0/0:0); catalyst: Glycerol-3-phosphate acyltransferase 1, mitochondrial (GPAM)
3. LPA(15:0/0:0) + Eicosadienoyl-CoA => Coenzyme A + PA(15:0/20:2(11Z,14Z)); catalyst: 1-acyl-sn-glycerol-3-phosphate acyltransferase alpha (AGPAT1)
4. Water + PA(15:0/20:2(11Z,14Z)) => DG(15:0/20:2(11Z,14Z)/0:0) + Phosphate; catalyst: Phosphatidate phosphatase LPIN1 (LPIN1)
5. Eicosanoyl-CoA + DG(15:0/20:2(11Z,14Z)/0:0) => Coenzyme A + TG(15:0/20:2(11Z,14Z)/20:0); catalyst: Diacylglycerol O-acyltransferase 1 (DGAT1)

Linked pathways:
Glycolysis via Dihydroxyacetone phosphate

Proteins:
Glycerol-3-phosphate acyltransferase 1, mitochondrial (GPAM, Q9HCL2); Glycerol-3-phosphate dehydrogenase [NAD(+)], cytoplasmic (GPD1, P21695); 1-acyl-sn-glycerol-3-phosphate acyltransferase alpha (AGPAT1, Q99943); Diacylglycerol O-acyltransferase 1 (DGAT1, O75907); Phosphatidate phosphatase LPIN1 (LPIN1, Q14693)

Metabolites:
Coenzyme A; DG(15:0/20:2(11Z,14Z)/0:0); Dihydroxyacetone phosphate; Eicosadienoyl-CoA; Eicosanoyl-CoA; Glycerol 3-phosphate; Hydrogen Ion; LPA(15:0/0:0); NAD; NADH; PA(15:0/20:2(11Z,14Z)); Pentadecanoyl-CoA; Phosphate; TG(15:0/20:2(11Z,14Z)/20:0); Water

References:
PMID 18238778, PMID 21873652, PMID 16214399, PMID 8944226, PMID 24549054, PMID 7772607, PMID 14702039, PMID 17974005